Pathway: Biosynthesis of secondary metabolites - Niveibacterium microcysteis (part 1 of 3)
KEGG pathway niv01110
Organism: Niveibacterium microcysteis (Prokaryotes > Bacteria > Betaproteobacteria > Niveibacterium)
Projected from a reference pathway through KEGG orthologs, so not all of it need apply to this organism.
Class: Pathway map

Valine/isoleucine biosynthesis, pyruvate => valine / 2-oxobutanoate => isoleucine (module M00019, complete in this genome):
1) Pyruvate <=> (S)-2-Acetolactate. (S)-2-Acetolactate + CO2 <=> 2 Pyruvate (R00226, EC 2.2.1.6). Catalysed by acetolactate synthase I/II/III large subunit: JY500_06840, ilvB (JY500_13015), JY500_13680; acetolactate synthase I/III small subunit: ilvN (JY500_06845), ilvN (JY500_13010).
2) (S)-2-Acetolactate <=> 3-Hydroxy-3-methyl-2-oxobutanoic acid (R05071, EC 1.1.1.86). Catalysed by ketol-acid reductoisomerase: ilvC (JY500_06850).
3) 3-Hydroxy-3-methyl-2-oxobutanoic acid <=> (R)-2,3-Dihydroxy-3-methylbutanoate. (R)-2,3-Dihydroxy-3-methylbutanoate + NADP+ <=> 3-Hydroxy-3-methyl-2-oxobutanoic acid + NADPH + H+ (R04440, EC 1.1.1.86). Catalysed by ketol-acid reductoisomerase: ilvC.
- Alternative to steps 2-3: (S)-2-Acetolactate => (R)-2,3-Dihydroxy-3-methylbutanoate. (R)-2,3-Dihydroxy-3-methylbutanoate + NADP+ <=> (S)-2-Acetolactate + NADPH + H+ (R04439, EC 1.1.1.86). Catalysed by ketol-acid reductoisomerase: ilvC.
4) (R)-2,3-Dihydroxy-3-methylbutanoate <=> 3-Methyl-2-oxobutanoic acid. (R)-2,3-Dihydroxy-3-methylbutanoate <=> 3-Methyl-2-oxobutanoic acid + H2O (R04441, EC 4.2.1.9). Catalysed by dihydroxy-acid dehydratase: ilvD (JY500_02485).
5) 3-Methyl-2-oxobutanoic acid <=> L-Valine. L-Valine + 2-Oxoglutarate <=> 3-Methyl-2-oxobutanoic acid + L-Glutamate (R01214, EC 2.6.1.42). Catalysed by branched-chain amino acid aminotransferase: JY500_07150, JY500_14520.
6) New starting compound: 2-Oxobutanoate <=> (S)-2-Aceto-2-hydroxybutanoate. Pyruvate + 2-Oxobutanoate <=> (S)-2-Aceto-2-hydroxybutanoate + CO2 (R08648, EC 2.2.1.6). Catalysed by acetolactate synthase I/II/III large subunit: JY500_06840, ilvB, JY500_13680; acetolactate synthase I/III small subunit: ilvN.
7) (S)-2-Aceto-2-hydroxybutanoate <=> (R)-3-Hydroxy-3-methyl-2-oxopentanoate (R05069, EC 1.1.1.86). Catalysed by ketol-acid reductoisomerase: ilvC.
8) (R)-3-Hydroxy-3-methyl-2-oxopentanoate <=> (R)-2,3-Dihydroxy-3-methylpentanoate. (R)-2,3-Dihydroxy-3-methylpentanoate + NADP+ <=> (R)-3-Hydroxy-3-methyl-2-oxopentanoate + NADPH + H+ (R05068, EC 1.1.1.86). Catalysed by ketol-acid reductoisomerase: ilvC.
9) (R)-2,3-Dihydroxy-3-methylpentanoate <=> (S)-3-Methyl-2-oxopentanoic acid. (R)-2,3-Dihydroxy-3-methylpentanoate <=> (S)-3-Methyl-2-oxopentanoic acid + H2O (R05070, EC 4.2.1.9). Catalysed by dihydroxy-acid dehydratase: ilvD.
10) (S)-3-Methyl-2-oxopentanoic acid <=> L-Isoleucine. L-Isoleucine + 2-Oxoglutarate <=> (S)-3-Methyl-2-oxopentanoic acid + L-Glutamate (R02199, EC 2.6.1.42). Catalysed by branched-chain amino acid aminotransferase: JY500_07150, JY500_14520.

Heme biosynthesis, plants and bacteria, glutamate => heme (module M00121, complete in this genome):
1) L-Glutamate <=> L-Glutamyl-tRNA(Glu). tRNA(Glu) + L-Glutamate + ATP <=> L-Glutamyl-tRNA(Glu) + Diphosphate + AMP (R05578, EC 6.1.1.17). Catalysed by glutamyl-tRNA synthetase: gltX (JY500_09695).
2) L-Glutamyl-tRNA(Glu) <=> (S)-4-Amino-5-oxopentanoate. L-Glutamyl-tRNA(Glu) + NADPH + H+ <=> (S)-4-Amino-5-oxopentanoate + tRNA(Glu) + NADP+ (R04109, EC 1.2.1.70). Catalysed by glutamyl-tRNA reductase: JY500_17575.
3) (S)-4-Amino-5-oxopentanoate <=> 5-Aminolevulinate. 5-Aminolevulinate <=> (S)-4-Amino-5-oxopentanoate (R02272, EC 5.4.3.8). Catalysed by glutamate-1-semialdehyde 2,1-aminomutase: JY500_05085, hemL (JY500_20440).
4) 5-Aminolevulinate <=> Porphobilinogen. 2 5-Aminolevulinate <=> Porphobilinogen + 2 H2O (R00036, EC 4.2.1.24). Catalysed by porphobilinogen synthase: hemB (JY500_15875).
5) Porphobilinogen <=> Hydroxymethylbilane. 4 Porphobilinogen + H2O <=> Hydroxymethylbilane + 4 Ammonia (R00084, EC 2.5.1.61). Catalysed by hydroxymethylbilane synthase: hemC (JY500_17505).
6) Hydroxymethylbilane <=> Uroporphyrinogen III. Hydroxymethylbilane <=> Uroporphyrinogen III + H2O (R03165, EC 4.2.1.75). Catalysed by uroporphyrinogen-III synthase: JY500_17500.
7) Uroporphyrinogen III <=> Coproporphyrinogen III. Uroporphyrinogen III <=> Coproporphyrinogen III + 4 CO2 (R03197, EC 4.1.1.37). Catalysed by uroporphyrinogen decarboxylase: JY500_21055.
8) Coproporphyrinogen III <=> Protoporphyrinogen IX. Coproporphyrinogen III + Oxygen <=> Protoporphyrinogen IX + 2 CO2 + 2 H2O (R03220, EC 1.3.3.3). Catalysed by coproporphyrinogen III oxidase: hemF (JY500_17475). Alternatively: Coproporphyrinogen III + 2 S-Adenosyl-L-methionine <=> Protoporphyrinogen IX + 2 CO2 + 2 L-Methionine + 2 5'-Deoxyadenosine (R06895, EC 1.3.98.3). Catalysed by oxygen-independent coproporphyrinogen III oxidase: hemN (JY500_09050).
9) Protoporphyrinogen IX => Protoporphyrin. Protoporphyrinogen IX + 3 Acceptor <=> Protoporphyrin + 3 Reduced acceptor (R12605, EC 1.3.99.-). Catalysed by protoporphyrinogen IX oxidase: JY500_02275.
10) Protoporphyrin <=> Heme. Protoporphyrin + Fe2+ <=> Heme + 2 H+ (R00310, EC 4.98.1.1). Catalysed by protoporphyrin/coproporphyrin ferrochelatase: JY500_12825.

Histidine biosynthesis, PRPP => histidine (module M00026, complete in this genome):
1) 5-Phospho-alpha-D-ribose 1-diphosphate <=> 1-(5-Phospho-D-ribosyl)-ATP. 1-(5-Phospho-D-ribosyl)-ATP + Diphosphate <=> ATP + 5-Phospho-alpha-D-ribose 1-diphosphate (R01071, EC 2.4.2.17). Catalysed by ATP phosphoribosyltransferase: JY500_04580; ATP phosphoribosyltransferase regulatory subunit: JY500_15545.
2) 1-(5-Phospho-D-ribosyl)-ATP <=> Phosphoribosyl-AMP. 1-(5-Phospho-D-ribosyl)-ATP + H2O <=> Phosphoribosyl-AMP + Diphosphate (R04035, EC 3.6.1.31). Catalysed by phosphoribosyl-ATP pyrophosphohydrolase: JY500_04620.
3) Phosphoribosyl-AMP <=> 5-(5-Phospho-D-ribosylaminoformimino)-1-(5-phosphoribosyl)-imidazole-4-carboxamide. Phosphoribosyl-AMP + H2O <=> 5-(5-Phospho-D-ribosylaminoformimino)-1-(5-phosphoribosyl)-imidazole-4-carboxamide (R04037, EC 3.5.4.19). Catalysed by phosphoribosyl-AMP cyclohydrolase: hisI (JY500_04615).
4) 5-(5-Phospho-D-ribosylaminoformimino)-1-(5-phosphoribosyl)-imidazole-4-carboxamide <=> N-(5'-Phospho-D-1'-ribulosylformimino)-5-amino-1-(5''-phospho-D-ribosyl)-4-imidazolecarboxamide (R04640, EC 5.3.1.16). Catalysed by phosphoribosylformimino-5-aminoimidazole carboxamide ribotide isomerase: hisA (JY500_04605).
5) N-(5'-Phospho-D-1'-ribulosylformimino)-5-amino-1-(5''-phospho-D-ribosyl)-4-imidazolecarboxamide <=> D-erythro-1-(Imidazol-4-yl)glycerol 3-phosphate. N-(5'-Phospho-D-1'-ribulosylformimino)-5-amino-1-(5''-phospho-D-ribosyl)-4-imidazolecarboxamide + L-Glutamine <=> D-erythro-1-(Imidazol-4-yl)glycerol 3-phosphate + 1-(5'-Phosphoribosyl)-5-amino-4-imidazolecarboxamide + L-Glutamate (R04558, EC 4.3.2.10). Catalysed by imidazole glycerol-phosphate synthase subunit HisF: hisF (JY500_04610); imidazole glycerol-phosphate synthase subunit HisH: hisH (JY500_04600).
6) D-erythro-1-(Imidazol-4-yl)glycerol 3-phosphate <=> 3-(Imidazol-4-yl)-2-oxopropyl phosphate. D-erythro-1-(Imidazol-4-yl)glycerol 3-phosphate <=> 3-(Imidazol-4-yl)-2-oxopropyl phosphate + H2O (R03457, EC 4.2.1.19). Catalysed by imidazoleglycerol-phosphate dehydratase: hisB (JY500_04595).
7) 3-(Imidazol-4-yl)-2-oxopropyl phosphate <=> L-Histidinol phosphate. L-Histidinol phosphate + 2-Oxoglutarate <=> 3-(Imidazol-4-yl)-2-oxopropyl phosphate + L-Glutamate (R03243, EC 2.6.1.9). Catalysed by histidinol-phosphate aminotransferase: JY500_04590, JY500_08110.
8) L-Histidinol phosphate <=> L-Histidinol. Reaction R03013. No gene is listed for this step.
9) L-Histidinol <=> L-Histidinal. L-Histidinol + NAD+ <=> L-Histidinal + NADH + H+ (R03012, EC 1.1.1.23). Catalysed by histidinol dehydrogenase: hisD (JY500_04585).
10) L-Histidinal <=> L-Histidine. L-Histidinal + H2O + NAD+ <=> L-Histidine + NADH + H+ (R01163, EC 1.1.1.23). Catalysed by histidinol dehydrogenase: hisD.

Ubiquinone biosynthesis, prokaryotes, chorismate (+ polyprenyl-PP) => ubiquinol (module M00117, complete in this genome):
1) Chorismate <=> 4-Hydroxybenzoate. 4-Hydroxybenzoate + Pyruvate <=> Chorismate (R01302, EC 4.1.3.40). Catalysed by chorismate lyase: JY500_03820.
2) 4-Hydroxybenzoate + all-trans-Polyprenyl diphosphate <=> 4-Hydroxy-3-polyprenylbenzoate. all-trans-Polyprenyl diphosphate + 4-Hydroxybenzoate <=> 4-Hydroxy-3-polyprenylbenzoate + Diphosphate (R05000, EC 2.5.1.39). Catalysed by 4-hydroxybenzoate polyprenyltransferase: ubiA (JY500_03825).
3) 4-Hydroxy-3-polyprenylbenzoate <=> 2-Polyprenylphenol. 2-Polyprenylphenol + CO2 <=> 4-Hydroxy-3-polyprenylbenzoate (R04985, EC 4.1.1.98). Catalysed by 4-hydroxy-3-polyprenylbenzoate decarboxylase: ubiD (JY500_03840); flavin prenyltransferase: JY500_02100.
4) 2-Polyprenylphenol <=> 2-Polyprenyl-6-hydroxyphenol. 2-Polyprenylphenol + NADPH + H+ + Oxygen <=> 2-Polyprenyl-6-hydroxyphenol + NADP+ + H2O (R08768, EC 1.14.13.240). Catalysed by 2-polyprenylphenol 6-hydroxylase: JY500_03580.
5) 2-Polyprenyl-6-hydroxyphenol <=> 2-Polyprenyl-6-methoxyphenol. 2-Polyprenyl-6-hydroxyphenol + S-Adenosyl-L-methionine <=> 2-Polyprenyl-6-methoxyphenol + S-Adenosyl-L-homocysteine (R08769, EC 2.1.1.222). Catalysed by 2-polyprenyl-6-hydroxyphenyl methylase / 3-demethylubiquinone-9 3-methyltransferase: ubiG (JY500_08080).
6) 2-Polyprenyl-6-methoxyphenol <=> 2-Methoxy-6-all-trans-polyprenyl-1,4-benzoquinol. 2-Polyprenyl-6-methoxyphenol + Oxygen <=> 2-Methoxy-6-all-trans-polyprenyl-1,4-benzoquinol + H2O (R12658, EC 1.14.13.-). Catalysed by 2-octaprenyl-6-methoxyphenol hydroxylase: JY500_17435.
7) 2-Methoxy-6-all-trans-polyprenyl-1,4-benzoquinol <=> 5-Methoxy-2-methyl-3-(all-trans-polyprenyl)benzene-1,4-diol. S-Adenosyl-L-methionine + 2-Methoxy-6-all-trans-polyprenyl-1,4-benzoquinol <=> S-Adenosyl-L-homocysteine + 5-Methoxy-2-methyl-3-(all-trans-polyprenyl)benzene-1,4-diol (R09737, EC 2.1.1.201). Catalysed by demethylmenaquinone methyltransferase / 2-methoxy-6-polyprenyl-1,4-benzoquinol methylase: ubiE (JY500_00270).
8) 5-Methoxy-2-methyl-3-(all-trans-polyprenyl)benzene-1,4-diol <=> 3-Demethylubiquinol. 5-Methoxy-2-methyl-3-(all-trans-polyprenyl)benzene-1,4-diol + Reduced acceptor + Oxygen <=> 3-Demethylubiquinol + Acceptor + H2O (R12067, EC 1.14.99.60). Catalysed by 3-demethoxyubiquinol 3-hydroxylase: coq7 (JY500_06765).
9) 3-Demethylubiquinol <=> Ubiquinol. S-Adenosyl-L-methionine + 3-Demethylubiquinol <=> S-Adenosyl-L-homocysteine + Ubiquinol (R12657, EC 2.1.1.64). Catalysed by 2-polyprenyl-6-hydroxyphenyl methylase / 3-demethylubiquinone-9 3-methyltransferase: ubiG.

Ubiquinone biosynthesis, O2-independent, prokaryotes, chorismate (+ polyprenyl-PP) => ubiquinol (module M00989, complete in this genome):
1) Chorismate <=> 4-Hydroxybenzoate. Reaction R01302 (JY500_03820), as in step 1 of module M00117.
2) 4-Hydroxybenzoate + all-trans-Polyprenyl diphosphate <=> 4-Hydroxy-3-polyprenylbenzoate. Reaction R05000 (ubiA), as in step 2 of module M00117.
3) 4-Hydroxy-3-polyprenylbenzoate <=> 2-Polyprenylphenol. Reaction R04985 (ubiD, JY500_02100), as in step 3 of module M00117.
4) 2-Polyprenylphenol <=> 2-Polyprenyl-6-hydroxyphenol. 2-Polyprenylphenol + Prephenate + Acceptor <=> 2-Polyprenyl-6-hydroxyphenol + Phenylpyruvate + CO2 + Reduced acceptor (R13439, EC 1.97.1.15). Catalysed by 2-(all-trans-polyprenyl)phenol 6-hydroxylase (prephenate) UbiU: JY500_00800; 2-(all-trans-polyprenyl)phenol 6-hydroxylase (prephenate) UbiV: JY500_00795.
5) 2-Polyprenyl-6-hydroxyphenol <=> 2-Polyprenyl-6-methoxyphenol. Reaction R08769 (ubiG), as in step 5 of module M00117.
6) 2-Polyprenyl-6-methoxyphenol <=> 2-Methoxy-6-all-trans-polyprenyl-1,4-benzoquinol. 2-Polyprenyl-6-methoxyphenol + Prephenate + Acceptor <=> 2-Methoxy-6-all-trans-polyprenyl-1,4-benzoquinol + Phenylpyruvate + CO2 + Reduced acceptor (R13440, EC 1.97.1.15). Catalysed by 2-(all-trans-polyprenyl)phenol 6-hydroxylase (prephenate) UbiU: JY500_00800; 2-(all-trans-polyprenyl)phenol 6-hydroxylase (prephenate) UbiV: JY500_00795.
7) 2-Methoxy-6-all-trans-polyprenyl-1,4-benzoquinol <=> 5-Methoxy-2-methyl-3-(all-trans-polyprenyl)benzene-1,4-diol. Reaction R09737 (ubiE), as in step 7 of module M00117.
8) 5-Methoxy-2-methyl-3-(all-trans-polyprenyl)benzene-1,4-diol <=> 3-Demethylubiquinol. 5-Methoxy-2-methyl-3-(all-trans-polyprenyl)benzene-1,4-diol + Prephenate + Acceptor <=> 3-Demethylubiquinol + Phenylpyruvate + CO2 + Reduced acceptor (R13441, EC 1.97.1.15). Catalysed by 2-(all-trans-polyprenyl)phenol 6-hydroxylase (prephenate) UbiU: JY500_00800; 2-(all-trans-polyprenyl)phenol 6-hydroxylase (prephenate) UbiV: JY500_00795.
9) 3-Demethylubiquinol <=> Ubiquinol. Reaction R12657 (ubiG), as in step 9 of module M00117.

Shikimate pathway, phosphoenolpyruvate + erythrose-4P => chorismate (module M00022, complete in this genome):
1) Phosphoenolpyruvate + D-Erythrose 4-phosphate <=> 2-Dehydro-3-deoxy-D-arabino-heptonate 7-phosphate. Phosphoenolpyruvate + D-Erythrose 4-phosphate + H2O <=> 2-Dehydro-3-deoxy-D-arabino-heptonate 7-phosphate + Orthophosphate (R01826, EC 2.5.1.54). Catalysed by 3-deoxy-7-phosphoheptulonate synthase: JY500_11180, aroG (JY500_15195).
2) 2-Dehydro-3-deoxy-D-arabino-heptonate 7-phosphate <=> 3-Dehydroquinate. 2-Dehydro-3-deoxy-D-arabino-heptonate 7-phosphate <=> 3-Dehydroquinate + Orthophosphate (R03083, EC 4.2.3.4). Catalysed by 3-dehydroquinate synthase: aroB (JY500_20290).
3) 3-Dehydroquinate <=> 3-Dehydroshikimate. 3-Dehydroquinate <=> 3-Dehydroshikimate + H2O (R03084, EC 4.2.1.10). Catalysed by 3-dehydroquinate dehydratase II: aroQ (JY500_02810).
4) 3-Dehydroshikimate <=> Shikimate. Shikimate + NADP+ <=> 3-Dehydroshikimate + NADPH + H+ (R02413, EC 1.1.1.25). Catalysed by shikimate dehydrogenase: aroE (JY500_19805).
5) Shikimate <=> Shikimate 3-phosphate. ATP + Shikimate <=> ADP + Shikimate 3-phosphate (R02412, EC 2.7.1.71). Catalysed by shikimate kinase: JY500_20295.
6) Shikimate 3-phosphate <=> 5-O-(1-Carboxyvinyl)-3-phosphoshikimate. Phosphoenolpyruvate + Shikimate 3-phosphate <=> Orthophosphate + 5-O-(1-Carboxyvinyl)-3-phosphoshikimate (R03460, EC 2.5.1.19). Catalysed by 3-phosphoshikimate 1-carboxyvinyltransferase: aroA (JY500_08120).
7) 5-O-(1-Carboxyvinyl)-3-phosphoshikimate <=> Chorismate. 5-O-(1-Carboxyvinyl)-3-phosphoshikimate <=> Chorismate + Orthophosphate (R01714, EC 4.2.3.5). Catalysed by chorismate synthase: aroC (JY500_13005).

Tryptophan biosynthesis, chorismate => tryptophan (module M00023, complete in this genome):
1) Chorismate <=> Anthranilate. Chorismate + Ammonia <=> Anthranilate + Pyruvate + H2O (R00985, EC 4.1.3.27). Catalysed by anthranilate synthase component I: JY500_16635; anthranilate synthase component II: JY500_16630. Alternatively: Chorismate + L-Glutamine <=> Anthranilate + Pyruvate + L-Glutamate (R00986, EC 4.1.3.27). Catalysed by anthranilate synthase component I: JY500_16635; anthranilate synthase component II: JY500_16630.
2) Anthranilate <=> N-(5-Phospho-D-ribosyl)anthranilate. N-(5-Phospho-D-ribosyl)anthranilate + Diphosphate <=> Anthranilate + 5-Phospho-alpha-D-ribose 1-diphosphate (R01073, EC 2.4.2.18). Catalysed by anthranilate phosphoribosyltransferase: trpD (JY500_16625).
3) N-(5-Phospho-D-ribosyl)anthranilate <=> 1-(2-Carboxyphenylamino)-1-deoxy-D-ribulose 5-phosphate (R03509, EC 5.3.1.24). Catalysed by phosphoribosylanthranilate isomerase: JY500_12955.
4) 1-(2-Carboxyphenylamino)-1-deoxy-D-ribulose 5-phosphate <=> Indoleglycerol phosphate. 1-(2-Carboxyphenylamino)-1-deoxy-D-ribulose 5-phosphate <=> Indoleglycerol phosphate + CO2 + H2O (R03508, EC 4.1.1.48). Catalysed by indole-3-glycerol phosphate synthase: trpC (JY500_16620).
5) Indoleglycerol phosphate <=> L-Tryptophan. L-Serine + Indoleglycerol phosphate <=> L-Tryptophan + D-Glyceraldehyde 3-phosphate + H2O (R02722, EC 4.2.1.20). Catalysed by tryptophan synthase alpha chain: JY500_12945; tryptophan synthase beta chain: trpB (JY500_12950); tryptophan synthase beta chain: JY500_05450.

Glyoxylate cycle (module M00012, complete in this genome):
1) Acetyl-CoA + Oxaloacetate <=> Citrate. Citrate + CoA <=> Acetyl-CoA + H2O + Oxaloacetate (R00351, EC 2.3.3.1). Catalysed by citrate synthase: gltA (JY500_10170).
2) Citrate <=> cis-Aconitate. Citrate <=> cis-Aconitate + H2O (R01325, EC 4.2.1.3). Catalysed by aconitate hydratase 2 / 2-methylisocitrate dehydratase: acnB (JY500_10125).
3) cis-Aconitate <=> Isocitrate. Isocitrate <=> cis-Aconitate + H2O (R01900, EC 4.2.1.3). Catalysed by aconitate hydratase 2 / 2-methylisocitrate dehydratase: acnB.
4) Isocitrate <=> Glyoxylate. Isocitrate <=> Succinate + Glyoxylate (R00479, EC 4.1.3.1). Catalysed by isocitrate/methylisocitrate lyase: aceA (JY500_15155).
5) Acetyl-CoA + Glyoxylate <=> (S)-Malate. (S)-Malate + CoA <=> Acetyl-CoA + H2O + Glyoxylate (R00472, EC 2.3.3.9). Catalysed by malate synthase: JY500_14200.
6) (S)-Malate <=> Oxaloacetate. (S)-Malate + NAD+ <=> Oxaloacetate + NADH + H+ (R00342, EC 1.1.1.37). Catalysed by malate dehydrogenase: JY500_10135.

Threonine biosynthesis, aspartate => homoserine => threonine (module M00018, complete in this genome):
1) L-Aspartate <=> 4-Phospho-L-aspartate. ATP + L-Aspartate <=> ADP + 4-Phospho-L-aspartate (R00480, EC 2.7.2.4). Catalysed by aspartate kinase: JY500_08040.
2) 4-Phospho-L-aspartate <=> L-Aspartate 4-semialdehyde. L-Aspartate 4-semialdehyde + Orthophosphate + NADP+ <=> 4-Phospho-L-aspartate + NADPH + H+ (R02291, EC 1.2.1.11). Catalysed by aspartate-semialdehyde dehydrogenase: asd (JY500_12975).
3) L-Aspartate 4-semialdehyde <=> L-Homoserine. L-Homoserine + NAD+ <=> L-Aspartate 4-semialdehyde + NADH + H+ (R01773, EC 1.1.1.3). Catalysed by homoserine dehydrogenase: JY500_12030. Alternatively: L-Homoserine + NADP+ <=> L-Aspartate 4-semialdehyde + NADPH + H+ (R01775, EC 1.1.1.3). Catalysed by homoserine dehydrogenase: JY500_12030.
4) L-Homoserine <=> O-Phospho-L-homoserine. ATP + L-Homoserine <=> ADP + O-Phospho-L-homoserine (R01771, EC 2.7.1.39). Catalysed by phosphoserine / homoserine phosphotransferase: thrH (JY500_02110); homoserine kinase type II: JY500_17950.
5) O-Phospho-L-homoserine <=> L-Threonine. O-Phospho-L-homoserine + H2O <=> L-Threonine + Orthophosphate (R01466, EC 4.2.3.1). Catalysed by threonine synthase: JY500_12025.

Leucine biosynthesis, 2-oxoisovalerate => 2-oxoisocaproate (module M00432, complete in this genome):
1) 3-Methyl-2-oxobutanoic acid + Acetyl-CoA <=> alpha-Isopropylmalate. alpha-Isopropylmalate + CoA <=> Acetyl-CoA + 3-Methyl-2-oxobutanoic acid + H2O (R01213, EC 2.3.3.13). Catalysed by 2-isopropylmalate synthase: leuA (JY500_02310), JY500_06860.
2) alpha-Isopropylmalate <=> (2R,3S)-3-Isopropylmalate. alpha-Isopropylmalate <=> 2-Isopropylmaleate + H2O (R03968, EC 4.2.1.33). Catalysed by 3-isopropylmalate/(R)-2-methylmalate dehydratase large subunit: leuC (JY500_12995); 3-isopropylmalate/(R)-2-methylmalate dehydratase small subunit: leuD (JY500_12985). Then: (2R,3S)-3-Isopropylmalate <=> 2-Isopropylmaleate + H2O (R04001, EC 4.2.1.33). Catalysed by 3-isopropylmalate/(R)-2-methylmalate dehydratase large subunit: leuC; 3-isopropylmalate/(R)-2-methylmalate dehydratase small subunit: leuD.
3) (2R,3S)-3-Isopropylmalate => 4-Methyl-2-oxopentanoate. (2R,3S)-3-Isopropylmalate + NAD+ <=> (2S)-2-Isopropyl-3-oxosuccinate + NADH + H+ (R04426, EC 1.1.1.85). Catalysed by 3-isopropylmalate dehydrogenase: leuB (JY500_12980). Then: 4-Methyl-2-oxopentanoate + CO2 <=> (2S)-2-Isopropyl-3-oxosuccinate (R01652). Non-enzymatic.

dTDP-L-Rha biosynthesis, Glc-1P => dTDP-L-Rha (module M00793, complete in this genome):
1) D-Glucose 1-phosphate <=> dTDP-glucose. dTTP + D-Glucose 1-phosphate <=> Diphosphate + dTDP-glucose (R02328, EC 2.7.7.24). Catalysed by glucose-1-phosphate thymidylyltransferase: rfbA (JY500_10680).
2) dTDP-glucose <=> dTDP-4-oxo-6-deoxy-D-glucose. dTDP-glucose <=> dTDP-4-oxo-6-deoxy-D-glucose + H2O (R06513, EC 4.2.1.46). Catalysed by dTDP-glucose 4,6-dehydratase: rfbB (JY500_10670).
3) dTDP-4-oxo-6-deoxy-D-glucose <=> dTDP-4-dehydro-beta-L-rhamnose (R06514, EC 5.1.3.13). Catalysed by dTDP-4-dehydrorhamnose 3,5-epimerase: rfbC (JY500_10685).
4) dTDP-4-dehydro-beta-L-rhamnose <=> dTDP-L-rhamnose. dTDP-L-rhamnose + NADP+ <=> dTDP-4-dehydro-beta-L-rhamnose + NADPH + H+ (R02777, EC 1.1.1.133). Catalysed by dTDP-4-dehydrorhamnose reductase: rfbD (JY500_10675).

Phenylalanine biosynthesis, chorismate => phenylpyruvate => phenylalanine (module M00024, complete in this genome):
1) Chorismate <=> Prephenate (R01715, EC 5.4.99.5). Catalysed by chorismate mutase: JY500_02570; chorismate mutase / prephenate dehydratase: pheA (JY500_08105).
2) Prephenate <=> Phenylpyruvate. Prephenate <=> Phenylpyruvate + H2O + CO2 (R01373, EC 4.2.1.51). Catalysed by chorismate mutase / prephenate dehydratase: pheA.
3) Phenylpyruvate <=> L-Phenylalanine. L-Phenylalanine + 2-Oxoglutarate <=> Phenylpyruvate + L-Glutamate (R00694, EC 2.6.1.57, 2.6.1.9). Catalysed by histidinol-phosphate aminotransferase: JY500_04590, JY500_08110; aromatic-amino-acid transaminase: JY500_15015.

Cysteine biosynthesis, serine => cysteine (module M00021, complete in this genome):
1) L-Serine <=> O-Acetyl-L-serine. L-Serine + Acetyl-CoA <=> O-Acetyl-L-serine + CoA (R00586, EC 2.3.1.30). Catalysed by serine O-acetyltransferase: cysE (JY500_11555), JY500_19505.
2) O-Acetyl-L-serine + Hydrogen sulfide <=> L-Cysteine. O-Acetyl-L-serine + Hydrogen sulfide <=> L-Cysteine + Acetate (R00897, EC 2.5.1.47). Catalysed by cysteine synthase: cysK (JY500_02590), cysK (JY500_19510).

Riboflavin biosynthesis, plants and bacteria, GTP => riboflavin/FMN/FAD (module M00125, partly present):
1) GTP <=> 2,5-Diamino-6-(5-phospho-D-ribosylamino)pyrimidin-4(3H)-one. GTP + 4 H2O <=> Formate + 2,5-Diamino-6-(5-phospho-D-ribosylamino)pyrimidin-4(3H)-one + 2 Orthophosphate (R00425, EC 3.5.4.25). Catalysed by 3,4-dihydroxy 2-butanone 4-phosphate synthase / GTP cyclohydrolase II: ribB (JY500_02235).
2) 2,5-Diamino-6-(5-phospho-D-ribosylamino)pyrimidin-4(3H)-one <=> 5-Amino-6-(5'-phosphoribosylamino)uracil. 2,5-Diamino-6-(5-phospho-D-ribosylamino)pyrimidin-4(3H)-one + H2O <=> 5-Amino-6-(5'-phosphoribosylamino)uracil + Ammonia (R03459, EC 3.5.4.26). Catalysed by diaminohydroxyphosphoribosylaminopyrimidine deaminase / 5-amino-6-(5-phosphoribosylamino)uracil reductase: ribD (JY500_06635).
3) 5-Amino-6-(5'-phosphoribosylamino)uracil <=> 5-Amino-6-(5'-phospho-D-ribitylamino)uracil. 5-Amino-6-(5'-phospho-D-ribitylamino)uracil + NADP+ <=> 5-Amino-6-(5'-phosphoribosylamino)uracil + NADPH + H+ (R03458, EC 1.1.1.193). Catalysed by diaminohydroxyphosphoribosylaminopyrimidine deaminase / 5-amino-6-(5-phosphoribosylamino)uracil reductase: ribD.
4) 5-Amino-6-(5'-phospho-D-ribitylamino)uracil <=> 5-Amino-6-(1-D-ribitylamino)uracil. Reaction R07280. No gene is listed for this step.
5) New starting compound: D-Ribulose 5-phosphate <=> L-3,4-Dihydroxybutan-2-one 4-phosphate. D-Ribulose 5-phosphate <=> L-3,4-Dihydroxybutan-2-one 4-phosphate + Formate (R07281, EC 4.1.99.12). Catalysed by 3,4-dihydroxy 2-butanone 4-phosphate synthase / GTP cyclohydrolase II: ribB.
6) 5-Amino-6-(1-D-ribitylamino)uracil + L-3,4-Dihydroxybutan-2-one 4-phosphate <=> 6,7-Dimethyl-8-(D-ribityl)lumazine. 5-Amino-6-(1-D-ribitylamino)uracil + L-3,4-Dihydroxybutan-2-one 4-phosphate <=> 6,7-Dimethyl-8-(D-ribityl)lumazine + 2 H2O + Orthophosphate (R04457, EC 2.5.1.78). Catalysed by 6,7-dimethyl-8-ribityllumazine synthase: JY500_02230.
7) 6,7-Dimethyl-8-(D-ribityl)lumazine <=> Riboflavin. 2 6,7-Dimethyl-8-(D-ribityl)lumazine <=> Riboflavin + 5-Amino-6-(1-D-ribitylamino)uracil (R00066, EC 2.5.1.9). Catalysed by riboflavin synthase: JY500_02240.
8) Riboflavin <=> FMN. ATP + Riboflavin <=> ADP + FMN (R00549, EC 2.7.1.26). Catalysed by riboflavin kinase / FMN adenylyltransferase: JY500_07010.
9) FMN <=> FAD. ATP + FMN <=> Diphosphate + FAD (R00161, EC 2.7.7.2). Catalysed by riboflavin kinase / FMN adenylyltransferase: JY500_07010.

C5 isoprenoid biosynthesis, non-mevalonate pathway (module M00096, partly present):
1) D-Glyceraldehyde 3-phosphate + Pyruvate <=> 1-Deoxy-D-xylulose 5-phosphate. Pyruvate + D-Glyceraldehyde 3-phosphate <=> 1-Deoxy-D-xylulose 5-phosphate + CO2 (R05636, EC 2.2.1.7). Catalysed by 1-deoxy-D-xylulose-5-phosphate synthase: dxs (JY500_06920).
2) 1-Deoxy-D-xylulose 5-phosphate <=> 2-C-Methyl-D-erythritol 4-phosphate. 2-C-Methyl-D-erythritol 4-phosphate + NADP+ <=> 1-Deoxy-D-xylulose 5-phosphate + NADPH + H+ (R05688, EC 1.1.1.267). Catalysed by 1-deoxy-D-xylulose-5-phosphate reductoisomerase: JY500_11395.
3) 2-C-Methyl-D-erythritol 4-phosphate <=> 4-(Cytidine 5'-diphospho)-2-C-methyl-D-erythritol. 2-C-Methyl-D-erythritol 4-phosphate + CTP <=> 4-(Cytidine 5'-diphospho)-2-C-methyl-D-erythritol + Diphosphate (R05633, EC 2.7.7.60). Catalysed by 2-C-methyl-D-erythritol 4-phosphate cytidylyltransferase: JY500_11125.
4) 4-(Cytidine 5'-diphospho)-2-C-methyl-D-erythritol <=> 2-Phospho-4-(cytidine 5'-diphospho)-2-C-methyl-D-erythritol. 4-(Cytidine 5'-diphospho)-2-C-methyl-D-erythritol + ATP <=> 2-Phospho-4-(cytidine 5'-diphospho)-2-C-methyl-D-erythritol + ADP (R05634, EC 2.7.1.148). Catalysed by 4-diphosphocytidyl-2-C-methyl-D-erythritol kinase: ispE (JY500_03015).
5) 2-Phospho-4-(cytidine 5'-diphospho)-2-C-methyl-D-erythritol <=> 2-C-Methyl-D-erythritol 2,4-cyclodiphosphate. 2-Phospho-4-(cytidine 5'-diphospho)-2-C-methyl-D-erythritol <=> 2-C-Methyl-D-erythritol 2,4-cyclodiphosphate + CMP (R05637, EC 4.6.1.12). Catalysed by 2-C-methyl-D-erythritol 2,4-cyclodiphosphate synthase: JY500_11120.
6) 2-C-Methyl-D-erythritol 2,4-cyclodiphosphate <=> 1-Hydroxy-2-methyl-2-butenyl 4-diphosphate. 2-C-Methyl-D-erythritol 2,4-cyclodiphosphate + 2 Reduced ferredoxin <=> 1-Hydroxy-2-methyl-2-butenyl 4-diphosphate + H2O + 2 Oxidized ferredoxin (R08689, EC 1.17.7.1). Catalysed by (E)-4-hydroxy-3-methylbut-2-enyl-diphosphate synthase: ispG (JY500_15595). Alternatively: 1-Hydroxy-2-methyl-2-butenyl 4-diphosphate + H2O + Oxidized flavodoxin <=> 2-C-Methyl-D-erythritol 2,4-cyclodiphosphate + Reduced flavodoxin (R10859, EC 1.17.7.3). Catalysed by (E)-4-hydroxy-3-methylbut-2-enyl-diphosphate synthase: ispG.
7) 1-Hydroxy-2-methyl-2-butenyl 4-diphosphate <=> Isopentenyl diphosphate. 1-Hydroxy-2-methyl-2-butenyl 4-diphosphate + 2 Reduced ferredoxin + 2 H+ <=> Isopentenyl diphosphate + 2 Oxidized ferredoxin + H2O (R05884, EC 1.17.7.4). Catalysed by 4-hydroxy-3-methylbut-2-en-1-yl diphosphate reductase: ispH (JY500_06990).
8) Isopentenyl diphosphate <=> Dimethylallyl diphosphate. Reaction R01123. No gene is listed for this step.

Lysine biosynthesis, DAP aminotransferase pathway, aspartate => lysine (module M00527, partly present):
1) L-Aspartate <=> 4-Phospho-L-aspartate. Reaction R00480 (JY500_08040), as in step 1 of module M00018.
2) 4-Phospho-L-aspartate <=> L-Aspartate 4-semialdehyde. Reaction R02291 (asd), as in step 2 of module M00018.
3) L-Aspartate 4-semialdehyde <=> (2S,4S)-4-Hydroxy-2,3,4,5-tetrahydrodipicolinate. L-Aspartate 4-semialdehyde + Pyruvate <=> (2S,4S)-4-Hydroxy-2,3,4,5-tetrahydrodipicolinate + H2O (R10147, EC 4.3.3.7). Catalysed by 4-hydroxy-tetrahydrodipicolinate synthase: dapA (JY500_00995), JY500_08280.
